Cardiolipin Biosynthesis CL(a-13:0/i-14:0/i-15:0/a-25:0)[rac] (SMP0499497, PW524954)

Organism: Mus musculus
Category: Metabolite Pathway / Metabolic
Propagated by homology from PW398337

Description:
Cardiolipin (CL) is an important component of the inner mitochondrial membrane where it constitutes about 20% of the total lipid composition. It is essential for the optimal function of numerous enzymes that are involved in mitochondrial energy metabolism (Wikipedia). Cardiolipin biosynthesis occurs mainly in the mitochondria, but there also exists an alternative synthesis route for CDP-diacylglycerol that takes place in the endoplasmic reticulum. This second route may supplement this pathway. All membrane-localized enzymes are coloured dark green in the image. First, dihydroxyacetone phosphate (or glycerone phosphate) from glycolysis is used by the cytosolic enzyme glycerol-3-phosphate dehydrogenase [NAD(+)] to synthesize sn-glycerol 3-phosphate. Second, the mitochondrial outer membrane enzyme glycerol-3-phosphate acyltransferase esterifies an acyl-group to the sn-1 position of sn-glycerol 3-phosphate to form 1-acyl-sn-glycerol 3-phosphate (lysophosphatidic acid or LPA). Third, the enzyme 1-acyl-sn-glycerol-3-phosphate acyltransferase converts LPA into phosphatidic acid (PA or 1,2-diacyl-sn-glycerol 3-phosphate) by esterifying an acyl-group to the sn-2 position of the glycerol backbone. PA is then transferred to the inner mitochondrial membrane to continue cardiolipin synthesis. Fourth, magnesium-dependent phosphatidate cytidylyltransferase catalyzes the conversion of PA into CDP-diacylglycerol. Fifth, CDP-diacylglycerol--glycerol-3-phosphate 3-phosphatidyltransferase synthesizes phosphatidylglycerophosphate (PGP). Sixth, phosphatidylglycerophosphatase and protein-tyrosine phosphatase dephosphorylates PGP to form phosphatidylglycerol (PG). Last, cardiolipin synthase catalyzes the synthesis of cardiolipin by transferring a phosphatidyl group from a second CDP-diacylglycerol to PG. It requires a divalent metal cation cofactor.

Reactions among these elements:
1. Dihydroxyacetone phosphate + NADH => Glycerol 3-phosphate + NAD; catalyst: Glycerol-3-phosphate dehydrogenase [NAD(+)], cytoplasmic (Gpd1)
2. Anteisotridecanoyl-CoA + Glycerol 3-phosphate => Coenzyme A + LysoPA(a-13:0/0:0); catalyst: Glycerol-3-phosphate acyltransferase
3. LysoPA(a-13:0/0:0) + Isotetradecanoyl-CoA => PA(a-13:0/i-14:0) + Coenzyme A; catalyst: 1-Acyl-sn-glycerol-3-phosphate acyltransferase epsilon
4. Cytidine triphosphate + PA(a-13:0/i-14:0) => Pyrophosphate + CDP-DG(a-13:0/i-14:0); catalyst: Phosphatidate cytidylyltransferase 2
5. CDP-DG(a-13:0/i-14:0) + Glycerol 3-phosphate => PGP(a-13:0/i-14:0) + Cytidine monophosphate; catalyst: CDP-diacylglycerol--glycerol-3-phosphate 3-phosphatidyltransferase, mitochondrial

Proteins:
Glycerol-3-phosphate dehydrogenase [NAD(+)], cytoplasmic (Gpd1, P13707); Glycerol-3-phosphate dehydrogenase [NAD(+)], cytoplasmic (Gpd1, Q5DTS5); 1-Acyl-sn-glycerol-3-phosphate acyltransferase epsilon (Agpat5, Q9D1E8); 1-acyl-sn-glycerol-3-phosphate acyltransferase epsilon (Agpat5, Q8CGN6); Phosphatidate cytidylyltransferase 2 (Cds2, Q99L43); Phosphatidate cytidylyltransferase 2 (Cds2, Q6NSU1); CDP-diacylglycerol--glycerol-3-phosphate 3-phosphatidyltransferase, mitochondrial (Pgs1, Q8BHF7); CDP-diacylglycerol--glycerol-3-phosphate 3-phosphatidyltransferase, mitochondrial (Pgs1, Q8R4R7); Phosphatidylglycerophosphatase and protein-tyrosine phosphatase 1 (Ptpmt1, Q66GT5); Phosphatidylglycerophosphatase and protein-tyrosine phosphatase 1 (Ptpmt1, Q9D622); Glycerol-3-phosphate acyltransferase; Cardiolipin synthase

Genes in the diagram:
Gpam, Crls1

Metabolites:
Anteisotridecanoyl-CoA; CDP-DG(a-13:0/i-14:0); CDP-DG(i-15:0/a-25:0); Coenzyme A; Cytidine monophosphate; Cytidine triphosphate; Dihydroxyacetone phosphate; Glycerol 3-phosphate; Hydrogen Ion; Isotetradecanoyl-CoA; LysoPA(a-13:0/0:0); NAD; NADH; PA(a-13:0/i-14:0); PG(16:0/16:0); PGP(a-13:0/i-14:0); Phosphate; Pyrophosphate; Water

References:
PMID 3027100, PMID 3755721, PMID 3015943, PMID 1721057, PMID 16682971, PMID 16141072